Path2Models BMID000000141741: Fluorobenzoate degradation
Organism: Salmonella enterica subsp. enterica serovar Typhi str. CT18
2 reactions and 1 gene.
The model assigns no subsystems; reactions are grouped by the KEGG pathway of their KEGG reaction, so a group may be only a fragment of its pathway. Arrows are two-way because the pipeline did not curate directions.

1. 4-fluoromuconolactone lactonohydrolase, EC 3.1.1.45
   H2O + 4-Fluoromuconolactone ⇌ 2 H(+) + maleylacetate + fluoride  (intracellular)
   Genes: STY3592
   KEGG R08121

2. 5-fluoromuconolactone lactonohydrolase, EC 3.1.1.45
   H2O + 5-Fluoromuconolactone ⇌ 2 H(+) + maleylacetate + fluoride  (intracellular)
   Genes: STY3592
   KEGG R08120